pyruvate to cytochrome bd oxidase electron transfer in Hyphomicrobium nitrativorans
Subsystem of Hyphomicrobium-nitrativorans (paromita98/RECONSTRUCTION-OF-GENOME-SCALE-METABOLIC-MODEL), a genome-scale metabolic model of Hyphomicrobium nitrativorans. It holds 3 reactions and 1 gene.

1. cytochrome oxidase bd (ubiquinol-8: 2 protons) (periplasm) (rxn08288_c0), EC 7.1.1.7, 1.10.3.14
   2 H+ [cytosol] + 0.5 O2 [cytosol] + Ubiquinol-8 [cytosol] → H2O [cytosol] + 2 H+ [extracellular space] + Ubiquinone-8 [cytosol]
   Genes: NC_022997_1_3546826_3548187

2. pyruvic (cytochrome b1) dehydrogenase (rxn09167_c0), EC 1.2.5.1, 1.2.2.2
   Pyruvate + H2O + Ubiquinone-8 → CO2 + Acetate + Ubiquinol-8  (cytosol)

3. ubiquinol oxidase (rxn12494_c0), EC 7.1.1.7, 1.10.3.14
   4 H+ [cytosol] + O2 [cytosol] + 2 Ubiquinol-8 [cytosol] → 2 H2O [cytosol] + 4 H+ [extracellular space] + 2 Ubiquinone-8 [cytosol]
   Genes: NC_022997_1_3546826_3548187